Nicotinate and nicotinamide metabolism in Gardnerella vaginalis
Subsystem of 2702.507 (emmamglass/bacterialvaginosis_interactions), a genome-scale metabolic model of Gardnerella vaginalis. It holds 10 reactions and 14 genes.
The model file names no subsystems; reactions are grouped by the subsystem or pathway that their identifiers have in BiGG, VMH, KEGG or MetaCyc, so a group may be only a fragment of its pathway.
The model names genes by KEGG entries, such as bih:BIP78_1623. These are probably homologs, not this organism's own genes.

1. Nicotinamide ribonucleotide phosphohydrolase (rxn30860_c), EC 3.1.3.5
   Nicotinamide ribonucleotide + H2O <=> Phosphate + N-Ribosylnicotinamide  (cytosol)
   Genes: bih:BIP78_1623

2. N-ribosylnicotinamide ribohydrolase (rxn15165_c), EC 3.2.2.-, 3.2.2.1
   N-Ribosylnicotinamide + H2O => Nicotinamide + beta-D-Ribofuranose + H+  (cytosol)
   Genes: gvg:HMPREF0421_21146 or gva:HMPREF0424_1044 or gvh:HMPREF9231_1032 or bbv:HMPREF9228_1466 or gva:HMPREF0424_0577

3. Nicotinamidase (rxn38280_c), EC 3.5.1.19, 3.5.1.4
   H2O + Nicotinamide <=> NH3 + Niacin  (cytosol)
   Genes: tep:TepRe1_1603

4. Nicotinate Phosphoribosyltransferase (rxn31946_c), EC 2.4.2.11
   Nicotinate ribonucleotide + PPi <=> PRPP + Niacin  (cytosol)
   Genes: aaxa:NCTC10138_01451 or gvh:HMPREF9231_0401

5. Atp:Nicotinamide-Nucleotide Adenylyltransferase, Nucleus (rxn35311_c), EC 2.7.7.1, 2.7.7.18
   ATP + Nicotinamide ribonucleotide <=> NAD + PPi  (cytosol)
   Genes: mul:MUL_3692 or gvg:HMPREF0421_20862

6. Rxnbwi-19.X (rxn38696_c), EC 2.7.1.23
   ATP + NAD <=> NADP + ADP + H+  (cytosol)
   Genes: gvg:HMPREF0421_20594

7. Nicotinamide-D-ribonucleotide amidohydrolase (rxn01669_c), EC 3.5.1.42
   H2O + Nicotinamide ribonucleotide <=> NH3 + Nicotinate ribonucleotide  (cytosol)
   Genes: gvg:HMPREF0421_20869

8. Nicotinate D-ribonucleotide phosphohydrolase (rxn02400_c), EC 3.1.3.5
   H2O + Nicotinate ribonucleotide => Nicotinate D-ribonucleoside + Phosphate  (cytosol)
   Genes: bih:BIP78_1623

9. Atp:Nicotinamide-Nucleotide Adenylyltransferase, Nucleus (rxn35310_c), EC 2.7.7.1, 2.7.7.18
   ATP + Nicotinate ribonucleotide => PPi + Deamido-NAD  (cytosol)
   Genes: mul:MUL_3692 or gvg:HMPREF0421_20862

10. Nad(+) Synthase (Glutamine-Hydrolysing) (rxn33083_c), EC 6.3.5.1
   Deamido-NAD + H2O + ATP + L-Glutamine => NAD + PPi + AMP + L-Glutamate + 2 H+  (cytosol)
   Genes: gvh:HMPREF9231_0920